# Cardiolipin Biosynthesis CL(18:4(6Z,9Z,12Z,15Z)/18:4(6Z,9Z,12Z,15Z)/18:2(9Z,12Z)/18:4(6Z,9Z,12Z,15Z)) (SMP0660682)

Organism: Rattus norvegicus
Category: Metabolite Pathway / Metabolic

## Summary
Cardiolipin (CL) is an important component of the inner mitochondrial membrane where it constitutes about 20% of the total lipid composition. It is essential for the optimal function of numerous enzymes that are involved in mitochondrial energy metabolism (Wikipedia). Cardiolipin biosynthesis occurs mainly in the mitochondria, but there also exists an alternative synthesis route for CDP-diacylglycerol that takes place in the endoplasmic reticulum. This second route may supplement this pathway. All membrane-localized enzymes are coloured dark green in the image. First, dihydroxyacetone phosphate (or glycerone phosphate) from glycolysis is used by the cytosolic enzyme glycerol-3-phosphate dehydrogenase [NAD(+)] to synthesize sn-glycerol 3-phosphate. Second, the mitochondrial outer membrane enzyme glycerol-3-phosphate acyltransferase esterifies an acyl-group to the sn-1 position of sn-glycerol 3-phosphate to form 1-acyl-sn-glycerol 3-phosphate (lysophosphatidic acid or LPA). Third, the enzyme 1-acyl-sn-glycerol-3-phosphate acyltransferase converts LPA into phosphatidic acid (PA or 1,2-diacyl-sn-glycerol 3-phosphate) by esterifying an acyl-group to the sn-2 position of the glycerol backbone. PA is then transferred to the inner mitochondrial membrane to continue cardiolipin synthesis. Fourth, magnesium-dependent phosphatidate cytidylyltransferase catalyzes the conversion of PA into CDP-diacylglycerol. Fifth, CDP-diacylglycerol--glycerol-3-phosphate 3-phosphatidyltransferase synthesizes phosphatidylglycerophosphate (PGP). Sixth, phosphatidylglycerophosphatase and protein-tyrosine phosphatase dephosphorylates PGP to form phosphatidylglycerol (PG). Last, cardiolipin synthase catalyzes the synthesis of cardiolipin by transferring a phosphatidyl group from a second CDP-diacylglycerol to PG. It requires a divalent metal cation cofactor.

## References
PMID 15057822, PMID 22673903, PMID 15489334, PMID 15632090